One subsystem of Generated by homology with MetaCyc database (JunGeng/Microbiota-D3), a genome-scale metabolic model of Lactobacillus ultunensis DSM 16047: 10 reactions and 12 genes.

1. 2,3-bisphosphoglycerate-dependent phosphoglycerate mutase, EC 5.4.2.11
   2-phospho-D-glycerate <=> 3-phospho-D-glycerate  (system)
   Genes: WP_007126831.1 or WP_007126960.1

2. phosphoglycerate kinase;3-phosphoglycerate kinase, EC 2.7.2.3
   ATP + 3-phospho-D-glycerate <=> ADP + 3-phospho-D-glyceroyl-phosphate  (system)
   Genes: WP_040529352.1
   Rhea 14804; KEGG R01512

3. glyceraldehyde-3-phosphate dehydrogenase;NAD-dependent glyceraldehyde-3-phosphate dehydrogenase;NAD+-dependent glyceraldehyde-3-phosphate dehydrogenase;glyceraldehyde 3-phosphate dehydrogenase, EC 1.2.1.12
   D-glyceraldehyde 3-phosphate + NAD+ + phosphate <=> 3-phospho-D-glyceroyl-phosphate + NADH + H+  (system)
   Genes: WP_007125261.1
   Rhea 10303; KEGG R01061

4. glucokinase;alpha-D-glucopyranose 6-kinase;ATP:D-glucose 6-phosphotransferase;hexokinase, EC 2.7.1.1, 2.7.1.2
   ATP + D-Glucose => ADP + D-glucose-6-phosphate + H+  (system)
   Genes: WP_007125464.1 or WP_007126727.1
   Rhea 17825; KEGG R01786, R00299

5. phosphohexose isomerase;phosphoglucose isomerase;glucose-6-phosphate isomerase;Glucose-6-phosphate isomerase;glucose 6-phosphate isomerase, EC 5.3.1.9
   D-glucose-6-phosphate <=> beta-D-fructofuranose 6-phosphate  (system)
   Genes: WP_007125324.1
   Rhea 11819; KEGG R00771

6. 6-phosphofructokinase;6-phosphofructose kinase, EC 2.7.1.11
   ATP + beta-D-fructofuranose 6-phosphate => ADP + beta-D-fructose 1,6-bisphosphate + H+  (system)
   Genes: WP_007125531.1
   Rhea 16110; KEGG R00756

7. fructose-bisphosphate aldolase;fructose-1,6-bisphosphate aldolase;D-fructose-1,6-bisphosphate D-glyceraldehyde-3-phosphate-lyase (glycerone-phosphate-forming);fructose bisphosphate aldolase;D-fructose 1,6-bisphosphate aldolase, EC 4.1.2.13
   beta-D-fructose 1,6-bisphosphate <=> glycerone phosphate + D-glyceraldehyde 3-phosphate  (system)
   Genes: WP_007126594.1
   Rhea 14732; KEGG R01068

8. triose phosphate isomerase;D-glyceraldehyde-3-phosphate aldose-ketose-isomerase;triosephosphate isomerase;triose-phosphate isomerase, EC 5.3.1.1
   D-glyceraldehyde 3-phosphate <=> glycerone phosphate  (system)
   Genes: WP_007125263.1
   Rhea 18588; KEGG R01015

9. enolase;phosphoglycerate enolase;phosphopyruvate hydratase, EC 4.2.1.11
   2-phospho-D-glycerate <=> phosphoenolpyruvate + H2O  (system)
   Genes: WP_007125467.1
   Rhea 10167; KEGG R00658

10. pyruvate kinase, EC 2.7.1.40
   ADP + phosphoenolpyruvate + H+ => ATP + pyruvate  (system)
   Genes: WP_007125532.1
   Rhea 18157; KEGG R00200

Genes: WP_007126831.1, WP_007126960.1, WP_007125464.1, WP_007126727.1, WP_007125261.1, WP_007126594.1, WP_007125531.1, WP_007125467.1, WP_007125263.1, WP_040529352.1, WP_007125324.1, WP_007125532.1

Subsystem: glycolysis III (from glucose)